Lysine biosynthesis in Clostridium autoethanogenum
Subsystem of 84023.0 (lanl/friendlyNets), a genome-scale metabolic model of Clostridium autoethanogenum. It holds 15 reactions and 20 genes.
The model file names no subsystems; reactions are grouped by the subsystem or pathway that their identifiers have in BiGG, VMH, KEGG or MetaCyc, so a group may be only a fragment of its pathway.

1. Acetyl-L,L-diaminopimelate aminotransferase (rxn03086_c0), EC 2.6.1.-
   2-Oxoglutarate + N-acetyl-LL-2,6-diaminopimelate <=> L-Glutamate + L-2-Acetamido-6-oxopimelate  (cytosol)
   Genes: WP_023162196.1

2. N6-Acetyl-LL-2,6-diaminoheptanedioate amidohydrolase (rxn01972_c0), EC 3.5.1.47
   H2O + N-acetyl-LL-2,6-diaminopimelate <=> Acetate + LL-2,6-Diaminopimelate  (cytosol)
   Genes: WP_013238394.1

3. LL-2,6-Diaminoheptanedioate 2-epimerase (rxn01974_c0), EC 5.1.1.7
   LL-2,6-Diaminopimelate <=> meso-2,6-Diaminopimelate  (cytosol)
   Genes: WP_013237741.1

4. UDP-N-acetylmuramoyl-L-alanyl-D-glutamate:(L)-meso-2,6-diaminoheptanedioate gamma-ligase (ADP-forming) (rxn02011_c0), EC 6.3.2.13
   UDP-N-acetylmuramoyl-L-alanyl-D-glutamate + ATP + meso-2,6-Diaminopimelate => ADP + Phosphate + H+ + UDP-N-acetylmuramoyl-L-alanyl-D-gamma-glutamyl-meso-2-6-diaminopimelate  (cytosol)
   Genes: WP_013237722.1

5. UDP-N-acetylmuramoyl-L-alanyl-D-glutamyl-meso-2,6-diaminoheptanedioate:D-alanyl-D-alanine ligase(ADP-forming) (rxn03164_c0), EC 6.3.2.10, 6.3.2.15
   ATP + Ala-Ala + UDP-N-acetylmuramoyl-L-alanyl-D-gamma-glutamyl-meso-2-6-diaminopimelate => ADP + Phosphate + H+ + UDP-N-acetylmuramoyl-L-alanyl-D-glutamyl-6-carboxy-L-lysyl-D-alanyl- D-alanine  (cytosol)
   Genes: WP_013237723.1

6. meso-2,6-diaminoheptanedioate carboxy-lyase (L-lysine-forming) (rxn00313_c0), EC 4.1.1.20
   H+ + meso-2,6-Diaminopimelate => CO2 + L-Lysine  (cytosol)
   Genes: WP_023162410.1

7. LL-2,6-diaminoheptanedioate:2-oxoglutarate aminotransferase (rxn07441_c0), EC 2.6.1.83
   2-Oxoglutarate + LL-2,6-Diaminopimelate => H2O + L-Glutamate + H+ + tetrahydrodipicolinate  (cytosol)
   Genes: WP_023163185.1

8. Acetyl-CoA:L-2,3,4,5-tetrahydrodipicolinate N2-acetyltransferase (rxn03030_c0), EC 2.3.1.89
   tetrahydrodipicolinate + H2O + Acetyl-CoA => CoA + L-2-Acetamido-6-oxopimelate  (cytosol)
   Genes: WP_023162203.1

9. 2,3,4,5-Tetrahydrodipicolinate:NADP+ oxidoreductase (rxn02929_c0), EC 1.3.1.26
   NADP + tetrahydrodipicolinate <=> NADPH + H+ + Dihydrodipicolinate  (cytosol)
   Genes: WP_029169931.1 or WP_023162197.1

10. 2,3,4,5-tetrahydrodipicolinate:NADP+ 4-oxidoreductase (rxn39452_c0)
   H2O + NADP + tetrahydrodipicolinate <=> NADPH + H+ + (2S,4S)-4-Hydroxy-2,3,4,5-tetrahydrodipicolinate  (cytosol)
   Genes: WP_029169931.1 or WP_023162197.1

11. L-aspartate-4-semialdehyde hydro-lyase [adding pyruvate and cyclizing; (2S,4S)-4-hydroxy-2,3,4,5-tetrahydrodipicolinate-forming] (rxn40037_c0), EC 4.3.3.7
   Pyruvate + L-Aspartate4-semialdehyde <=> (2S,4S)-4-Hydroxy-2,3,4,5-tetrahydrodipicolinate + H2O + H+  (cytosol)
   Genes: WP_013236767.1 or WP_023162587.1 or WP_013239467.1 or WP_013237066.1 or WP_023162650.1 or WP_023162198.1

12. 2,3,4,5-tetrahydrodipicolinate:NAD+ 4-oxidoreductase (rxn39451_c0), EC 1.17.1.8
   H2O + NAD + tetrahydrodipicolinate <=> NADH + H+ + (2S,4S)-4-Hydroxy-2,3,4,5-tetrahydrodipicolinate  (cytosol)
   Genes: WP_029169931.1 or WP_023162197.1

13. N-Succinyl-LL-2,6-diaminoheptanedioate amidohydrolase (rxn01973_c0), EC 3.5.1.18
   N-Succinyl-L-2,6-diaminopimelate + H2O <=> Succinate + LL-2,6-Diaminopimelate  (cytosol)
   Genes: WP_158212043.1 or WP_023163436.1

14. acetyl-CoA:2-oxoglutarate C-acetyltransferase (thioester-hydrolysing, carboxymethyl forming) (rxn00202_c0), EC 2.3.3.14, 4.1.3.21
   H2O + Acetyl-CoA + 2-Oxoglutarate => Homocitrate + CoA + H+  (cytosol)
   Genes: WP_013237180.1 or WP_023162708.1

15. rxn03012 (rxn03012_c0), EC 3.5.99.-
   L-2-Amino-6-oxopimelate => H2O + H+ + tetrahydrodipicolinate  (cytosol)

Genes: WP_023162196.1, WP_023162203.1, WP_013237741.1, WP_013238394.1, WP_013237722.1, WP_023162410.1, WP_023163185.1, WP_013237723.1, WP_029169931.1, WP_023162197.1, WP_013237180.1, WP_023162708.1, WP_158212043.1, WP_023163436.1, WP_013236767.1, WP_023162587.1, WP_013239467.1, WP_013237066.1, WP_023162650.1, WP_023162198.1